A KEGG organism pathway
Organism: Photinus pyralis (common eastern firefly) (Eukaryotes > Animals > Insects > Coleoptera)
Projected from a reference pathway through KEGG orthologs, so not all of it need apply to this organism.

Reactions
* epsilon-Caprolactone => 6-Hydroxyhexanoic acid. epsilon-Caprolactone + H2O <=> 6-Hydroxyhexanoic acid (R03751, EC 3.1.1.17). Catalysed by gluconolactonase: 116158928, 116159778, 116164328.
* 6-Hydroxyhexanoic acid => Adipate semialdehyde. 6-Hydroxyhexanoic acid + NADP+ <=> Adipate semialdehyde + NADPH + H+ (R05231, EC 1.1.1.2). Catalysed by alcohol dehydrogenase (NADP+): 116158577, 116178769.
* 1-Hydroxymethylnaphthalene => 1-Naphthaldehyde. 1-Hydroxymethylnaphthalene + NAD+ <=> 1-Naphthaldehyde + NADH + H+ (R06917, EC 1.1.1.1). Catalysed by S-(hydroxymethyl)glutathione dehydrogenase / alcohol dehydrogenase: Fdh (116165342).
* (2-Naphthyl)methanol => 2-Naphthaldehyde. (2-Naphthyl)methanol + NAD+ <=> 2-Naphthaldehyde + NADH + H+ (R06927, EC 1.1.1.1). Catalysed by S-(hydroxymethyl)glutathione dehydrogenase / alcohol dehydrogenase: Fdh.

The pathway described above: Degradation of aromatic compounds - Photinus pyralis (common eastern firefly)
KEGG pathway ppyr01220
Class: Pathway map

Microorganisms are known to be capable of degrading diverse chemical substances including man-made chemicals in the environment that are mostly aromatic compounds. This diagram illustrates combination patterns of reaction modules for biodegradation of aromatic compounds, consisting of three main types of ring dihydroxylation modules, followed by meta- or ortho-cleavage modules, together with an optional preprocessing module for converting methyl group to carboxyl group on the aromatic ring.
